One subsystem of SRR9274984.asm1 (Gibbons-Lab/2021_microbiome_course_data), a genome-scale metabolic model of an organism or community that the file does not name: 3 reactions and 5 genes.
The model file names no subsystems; reactions are grouped by the subsystem or pathway that their identifiers have in BiGG, VMH, KEGG or MetaCyc, so a group may be only a fragment of its pathway.

- H2O + Indole 3 acetaldehyde + NAD+ → 2 H+ + Indole 3 acetate + NADH in the cytosol. Aldehyde dehydrogenase (indole-3-acetaldehyde, NAD) (EC 1.2.1.3), encoded by k141_54_26. Rhea 30867, 30868; KEGG R02678; MetaNetX MNXR95744.
- 2 Oxoadipate + CoA + NAD+ → CO2 + Glutaryl-CoA mitochondria + NADH in the cytosol. ODH2E, no gene assigned.
- 2-Oxoglutarate + L-Tryptophan ⇌ L-Glutamate + Indolepyruvate in the cytosol. Tryptophan transaminase (EC 2.6.1.27), encoded by k141_11_5 or k141_38_13 or k141_41_70 or k141_82_5. Rhea 14093, 14094; KEGG R00684; MetaNetX MNXR104947.

Genes: k141_54_26, k141_11_5, k141_38_13, k141_41_70, k141_82_5

Subsystem: Tryptophan metabolism